One subsystem of AGORA2 Escherichia coli 99 0678, a genome-scale metabolic model of Escherichia coli 99 0678, version 2.01: 36 reactions and 39 genes.

reaction | equation | compartment | EC | gene rule | PMID
2-Aryl-2-methylmalonate carboxy-lyase | 2-Aryl-2-methylmalonate + proton ⇌ 2-Arylpropionate + Carbon dioxide | cytosol | - | BD10_RS08795 or WP_001283490.1 | -
alcophosphamide:NAD+ oxidoreductase | Aldophosphamide + proton + Nicotinamide adenine dinucleotide - reduced ⇌ Alcophosphamide + Nicotinamide adenine dinucleotide | cytosol | - | BD10_RS23705 or BD10_RS22900 or BD10_RS15225 or BD10_RS23330 or BD10_RS20555 | -
2-carboxybenzaldehyde dehydrogenase | Water + Nicotinamide adenine dinucleotide + o-Formylbenzoic acid ⇌ 2 proton + Nicotinamide adenine dinucleotide - reduced + Phthalate | cytosol | - | WP_000799956.1 or BD10_RS04065 | -
Cyclohexylamine:oxygen oxidoreductase (deaminating) | Cyclohexylamine + Water + O2 → Cyclohexanone + Hydrogen peroxide + Ammonium | cytosol | - | WP_001094279.1 or BD10_RS07850 | -
(1-Hydroxycyclohexan-1-yl)acetyl-CoA cyclohexanone-lyase | (1-Hydroxycyclohexan-1-yl)acetyl-CoA ⇌ Acetyl-CoA + Cyclohexanone + proton | cytosol | - | BD10_RS20420 or WP_001013525.1 | -
cyclohexane-1,2-dione acylhydrolase (decyclizing) | 6-Oxohexanoate + proton ⇌ Cyclohexan-1,2-dione + Water | cytosol | - | BD10_RS10125 | -
cis-2-Chloro-4-carboxymethylenebut-2-en-1,4-olide cis-trans-isomerase | cis-2-Chlorodienelactone ⇌ trans-2-Chlorodienelactone | cytosol | - | BD10_RS10130 or WP_000781198.1 | -
cis-3-Chloro-2-propene-1-ol:NAD+ oxidoreductase | cis-3-Chloro-2-propene-1-ol + Nicotinamide adenine dinucleotide ⇌ cis-3-Chloroallyl aldehyde + proton + Nicotinamide adenine dinucleotide - reduced | cytosol | - | BD10_RS23705 or BD10_RS15225 or BD10_RS22900 or BD10_RS20555 or BD10_RS23330 | -
Cephalosporin-C acetylhdrolase | Cephalosporin C + Water ⇌ Acetate + Deacetylcephalosporin C + proton | cytosol | - | WP_001301462.1 | -
Dichloromethane chloride-lyase (chloride-hydrolysing) | Dichloromethane + Water ⇌ 2 Hydrochloric Acid + formaldehyde | cytosol | - | BD10_RS05555 or BD10_RS02300 or WP_000281680.1 | -
formaldehyde:NAD+ oxidoreductase (mycothiol-formylating) | formaldehyde + Mycothiol + Nicotinamide adenine dinucleotide ⇌ proton + Nicotinamide adenine dinucleotide - reduced + S-Formylmycothiol | cytosol | - | WP_000799956.1 or BD10_RS04065 | -
5,6-dihydro-5-fluorouracil amidohydrolase | 5,6-Dihydro-5-fluorouracil + Water ⇌ alpha-Fluoro-beta-ureidopropionic acid + proton | cytosol | - | BD10_RS00305 | -
5-deoxy-5-fluorocytidine aminohydrolase | 5-Deoxy-5-fluorocytidine + Water + proton ⇌ 5-Deoxy-5-fluorouridine + Ammonium | cytosol | - | BD10_RS19535 | -
N-Formimino-L-aspartate iminohydrolase | Water + N-Formimino-L-aspartate ⇌ N-Formyl-L-aspartate + Ammonium | cytosol | - | BD10_RS19600 | -
ATP:5-fluorodeoxyuridine 5-phosphotransferase | 5-Fluorodeoxyuridine + ATP ⇌ 5-Fluorodeoxyuridine monophosphate + ADP | cytosol | - | WP_001173673.1 | -
ATP:5-fluorouridine 5-phosphotransferase | 5-Fluorouridine + ATP ⇌ 5-Fluorouridine monophosphate + ADP | cytosol | - | WP_000808390.1 or BD10_RS06930 | -
5-fluorouridine monophosphate:diphosphate phospho-alpha-D-ribosyl-transferase | 5-Fluorouracil + proton + 5-Phospho-alpha-D-ribose 1-diphosphate ⇌ 5-Fluorouridine monophosphate + Diphosphate | cytosol | - | WP_000334221.1 or BD10_RS09280 | -
ATP:guanidinoethyyl-methyl-phosphate phosphotransferase | ATP + Guanidinoethyl methyl phosphate ⇌ ADP + proton + N-Phosphoguanidinoethyl methyl phosphate | cytosol | - | BD10_RS08225 or WP_000529576.1 | -
4-Hydroxybenzoylformate carboxy-lyase | 4-Hydroxybenzoylformate + proton ⇌ 4-Hydroxybenzaldehyde (iJN746) + Carbon dioxide | cytosol | - | BD10_RS12470 | -
Trichloroethanol:NAD+ Oxidoreductase | Chloral Hydrate + proton + Nicotinamide adenine dinucleotide - reduced → Trichloroethanol + Water + Nicotinamide adenine dinucleotide | cytosol | 1.1.1.1 | BD10_RS22900 or BD10_RS15225 or BD10_RS20555 or BD10_RS23330 or BD10_RS23705 | -
4-Hydroxymethylsalicylaldehyde: NAD+ Oxidoreductase | 2-Hydroxy-4-hydroxymethyl-benzaldehyde + Water + Nicotinamide adenine dinucleotide ⇌ 4-Hydroxymethylsalicylate + 2 proton + Nicotinamide adenine dinucleotide - reduced | cytosol | - | WP_000799956.1 or BD10_RS04065 | -
1-Hydroxy-2-naphthaldehyde: NAD+ Oxidoreductase | 1-Hydroxy-2-naphthaldehyde + Water + Nicotinamide adenine dinucleotide ⇌ 1-Hydroxy-2-naphthoate + 2 proton + Nicotinamide adenine dinucleotide - reduced | cytosol | - | BD10_RS04065 or WP_000799956.1 | -
2-hydroxy-6-oxocyclohexane-1-carbonyl-CoA hydrolase (decyclizing) | 6-Oxo-2-hydroxycyclohexane-1-carboxyl-CoA + Water ⇌ 3-Hydroxypimelyl-CoA + proton | cytosol | - | BD10_RS20405 or BD10_RS10040 | -
4-hydroxy-5-phenyltetrahydro-1,3-oxazin-2-one:NAD+ oxidoreductase | 4-Hydroxy-5-phenyltetrahydro-1,3-oxazin-2-one + Nicotinamide adenine dinucleotide ⇌ 5-Phenyl-1,3-oxazinane-2,4-dione + proton + Nicotinamide adenine dinucleotide - reduced | cytosol | - | BD10_RS23330 or BD10_RS20555 or BD10_RS15225 or BD10_RS22900 or BD10_RS23705 | -
3-Isopropylbut-3-enoyl-CoA thioesterase | 3-Isopropylbut-3-enoyl-CoA + Water ⇌ 3-Isopropylbut-3-enoic acid + Coenzyme A + 2 proton | cytosol | - | BD10_RS20405 or BD10_RS10040 | -
2-Ketocyclohexane-1-carboxyl-CoA Hydrolase | 2-Oxocyclohexane-1-carbonyl-CoA + Water ⇌ 2 proton + Pimeloyl-CoA | cytosol | - | BD10_RS20405 or BD10_RS10040 | -
ATP:5-methyldeoxycytidine-5-phosphate phosphotransferase | ATP + Deoxy-5-methylcytidylate ⇌ 5-Methyldeoxycytidine diphosphate + ADP | cytosol | - | WP_000224573.1 | -
3-Methylsalicylaldehyde: NAD+ Oxidoreductase | Water + 2-Hydroxy-3-methylbenzaldehyde + Nicotinamide adenine dinucleotide ⇌ 3-Methylsalicylate + 2 proton + Nicotinamide adenine dinucleotide - reduced | cytosol | - | WP_000799956.1 or BD10_RS04065 | -
1-Naphthaldehyde: NAD+ Oxidoreductase | 1-Naphthaldehyde + Water + Nicotinamide adenine dinucleotide ⇌ alpha-Naphthoic acid + 2 proton + Nicotinamide adenine dinucleotide - reduced | cytosol | - | BD10_RS04065 or WP_000799956.1 | -
2-Naphthaldehyde: NAD+ Oxidoreductase | 2-Naphthaldehyde + Water + Nicotinamide adenine dinucleotide ⇌ beta-Naphthoic acid + 2 proton + Nicotinamide adenine dinucleotide - reduced | cytosol | - | BD10_RS04065 or WP_000799956.1 | -
Penicillin hydrolase | Water + Penicillin ⇌ proton + Penicilloic acid | cytosol | - | BD10_RS00305 | -
Penicillin G Hydrolase | Water + Penicillin G → Benzylpenicilloic acid + proton | cytosol | - | BD10_RS00305 | -
2-phenyl-1,3-propanediol monocarbamate:NAD+ oxidoreductase | 2-Phenyl-1,3-propanediol monocarbamate + Nicotinamide adenine dinucleotide ⇌ 3-Carbamoyl-2-phenylpropionaldehyde + proton + Nicotinamide adenine dinucleotide - reduced | cytosol | - | BD10_RS23330 or BD10_RS20555 or BD10_RS15225 or BD10_RS22900 or BD10_RS23705 | -
trans-3-Chloro-2-propene-1-ol:NAD+ oxidoreductase | Nicotinamide adenine dinucleotide + trans-3-Chloro-2-propene-1-ol ⇌ proton + Nicotinamide adenine dinucleotide - reduced + trans-3-Chloroallyl aldehyde | cytosol | - | BD10_RS22900 or BD10_RS15225 or BD10_RS23330 or BD10_RS20555 or BD10_RS23705 | -
6-thioinosine 5-monophosphate:NAD+ oxidoreductase | 6-Thioinosine 5-monophosphate + Water + Nicotinamide adenine dinucleotide ⇌ 6-Thioxanthine 5-monophosphate + proton + Nicotinamide adenine dinucleotide - reduced | cytosol | - | WP_001299507.1 | -
ATP:viomycin O-phosphotransferase | ATP + Viomycin ⇌ ADP + proton + O-Phosphoviomycin | cytosol | - | BD10_RS00920 or BD10_RS05950 or WP_000024297.1 or WP_000002907.1 | -

Subsystem: Xenobiotics metabolism